# Fatty acid metabolism - Endozoicomonas sp. SCSIO W0465
KEGG pathway enw01212
Organism: Endozoicomonas sp. SCSIO W0465 (Prokaryotes > Bacteria > other Gammaproteobacteria > Endozoicomonas)
Derived from the reference map by orthology, which does not show that the pathway is active here.
Class: Pathway map

[Fatty acid biosynthesis, elongation (module M00083, complete in this genome)]
Step 1: Acetyl-[acyl-carrier protein] + Malonyl-[acyl-carrier protein] => Acetoacetyl-[acp]. Acetyl-[acyl-carrier protein] + Malonyl-[acyl-carrier protein] <=> Acetoacetyl-[acp] + CO2 + Acyl-carrier protein (R04355, EC 2.3.1.179, 2.3.1.41). Catalysed by 3-oxoacyl-[acyl-carrier-protein] synthase I: fabB (MJO57_14645); 3-oxoacyl-[acyl-carrier-protein] synthase II: fabF (MJO57_19730).
Step 2: Acetoacetyl-[acp] => (3R)-3-Hydroxybutanoyl-[acyl-carrier protein]. (3R)-3-Hydroxybutanoyl-[acyl-carrier protein] + NADP+ <=> Acetoacetyl-[acp] + NADPH + H+ (R04533, EC 1.1.1.100). Catalysed by 3-oxoacyl-[acyl-carrier protein] reductase: MJO57_04935, fabG (MJO57_19740), MJO57_26510.
Step 3: (3R)-3-Hydroxybutanoyl-[acyl-carrier protein] => But-2-enoyl-[acyl-carrier protein]. (3R)-3-Hydroxybutanoyl-[acyl-carrier protein] <=> But-2-enoyl-[acyl-carrier protein] + H2O (R04428, EC 4.2.1.59). Catalysed by 3-hydroxyacyl-[acyl-carrier protein] dehydratase / trans-2-decenoyl-[acyl-carrier protein] isomerase: fabA (MJO57_14650); 3-hydroxyacyl-[acyl-carrier-protein] dehydratase: fabZ (MJO57_17800).
Step 4: But-2-enoyl-[acyl-carrier protein] => Butyryl-[acp]. Butyryl-[acp] + NAD+ <=> But-2-enoyl-[acyl-carrier protein] + NADH + H+ (R04429, EC 1.3.1.9). Catalysed by enoyl-[acyl-carrier protein] reductase / trans-2-enoyl-CoA reductase (NAD+): MJO57_17490.
Step 5: Butyryl-[acp] + Malonyl-[acyl-carrier protein] => 3-Oxohexanoyl-[acp]. Butyryl-[acp] + Malonyl-[acyl-carrier protein] <=> 3-Oxohexanoyl-[acp] + CO2 + Acyl-carrier protein (R04952, EC 2.3.1.179, 2.3.1.41). Catalysed by 3-oxoacyl-[acyl-carrier-protein] synthase I: fabB; 3-oxoacyl-[acyl-carrier-protein] synthase II: fabF.
Step 6: 3-Oxohexanoyl-[acp] => (3R)-3-Hydroxyhexanoyl-[acyl-carrier protein]. (3R)-3-Hydroxyhexanoyl-[acyl-carrier protein] + NADP+ <=> 3-Oxohexanoyl-[acp] + NADPH + H+ (R04953, EC 1.1.1.100). Catalysed by 3-oxoacyl-[acyl-carrier protein] reductase: MJO57_04935, fabG, MJO57_26510.
Step 7: (3R)-3-Hydroxyhexanoyl-[acyl-carrier protein] => trans-Hex-2-enoyl-[acp]. (3R)-3-Hydroxyhexanoyl-[acyl-carrier protein] <=> trans-Hex-2-enoyl-[acp] + H2O (R04954, EC 4.2.1.59). Catalysed by 3-hydroxyacyl-[acyl-carrier protein] dehydratase / trans-2-decenoyl-[acyl-carrier protein] isomerase: fabA; 3-hydroxyacyl-[acyl-carrier-protein] dehydratase: fabZ.
Step 8: trans-Hex-2-enoyl-[acp] => Hexanoyl-[acp]. Hexanoyl-[acp] + NAD+ <=> trans-Hex-2-enoyl-[acp] + NADH + H+ (R04955, EC 1.3.1.9). Catalysed by enoyl-[acyl-carrier protein] reductase / trans-2-enoyl-CoA reductase (NAD+): MJO57_17490.
Step 9: Hexanoyl-[acp] + Malonyl-[acyl-carrier protein] => 3-Oxooctanoyl-[acp]. Hexanoyl-[acp] + Malonyl-[acyl-carrier protein] <=> 3-Oxooctanoyl-[acp] + CO2 + Acyl-carrier protein (R04957, EC 2.3.1.179, 2.3.1.41). Catalysed by 3-oxoacyl-[acyl-carrier-protein] synthase I: fabB; 3-oxoacyl-[acyl-carrier-protein] synthase II: fabF.
Step 10: 3-Oxooctanoyl-[acp] => (3R)-3-Hydroxyoctanoyl-[acyl-carrier protein]. (3R)-3-Hydroxyoctanoyl-[acyl-carrier protein] + NADP+ <=> 3-Oxooctanoyl-[acp] + NADPH + H+ (R04536, EC 1.1.1.100). Catalysed by 3-oxoacyl-[acyl-carrier protein] reductase: MJO57_04935, fabG, MJO57_26510.
Step 11: (3R)-3-Hydroxyoctanoyl-[acyl-carrier protein] => trans-Oct-2-enoyl-[acp]. (3R)-3-Hydroxyoctanoyl-[acyl-carrier protein] <=> trans-Oct-2-enoyl-[acp] + H2O (R04537, EC 4.2.1.59). Catalysed by 3-hydroxyacyl-[acyl-carrier protein] dehydratase / trans-2-decenoyl-[acyl-carrier protein] isomerase: fabA; 3-hydroxyacyl-[acyl-carrier-protein] dehydratase: fabZ.
Step 12: trans-Oct-2-enoyl-[acp] => Octanoyl-[acp]. Octanoyl-[acp] + NAD+ <=> trans-Oct-2-enoyl-[acp] + NADH + H+ (R04958, EC 1.3.1.9). Catalysed by enoyl-[acyl-carrier protein] reductase / trans-2-enoyl-CoA reductase (NAD+): MJO57_17490.
Step 13: Octanoyl-[acp] + Malonyl-[acyl-carrier protein] => 3-Oxodecanoyl-[acp]. Octanoyl-[acp] + Malonyl-[acyl-carrier protein] <=> 3-Oxodecanoyl-[acp] + CO2 + Acyl-carrier protein (R04960, EC 2.3.1.179, 2.3.1.41). Catalysed by 3-oxoacyl-[acyl-carrier-protein] synthase I: fabB; 3-oxoacyl-[acyl-carrier-protein] synthase II: fabF.
Step 14: 3-Oxodecanoyl-[acp] => (3R)-3-Hydroxydecanoyl-[acyl-carrier protein]. (3R)-3-Hydroxydecanoyl-[acyl-carrier protein] + NADP+ <=> 3-Oxodecanoyl-[acp] + NADPH (R04534, EC 1.1.1.100). Catalysed by 3-oxoacyl-[acyl-carrier protein] reductase: MJO57_04935, fabG, MJO57_26510.
Step 15: (3R)-3-Hydroxydecanoyl-[acyl-carrier protein] => trans-Dec-2-enoyl-[acp]. (3R)-3-Hydroxydecanoyl-[acyl-carrier protein] <=> trans-Dec-2-enoyl-[acp] + H2O (R04535, EC 4.2.1.59). Catalysed by 3-hydroxyacyl-[acyl-carrier protein] dehydratase / trans-2-decenoyl-[acyl-carrier protein] isomerase: fabA; 3-hydroxyacyl-[acyl-carrier-protein] dehydratase: fabZ.
Step 16: trans-Dec-2-enoyl-[acp] => Decanoyl-[acp]. Decanoyl-[acp] + NAD+ <=> trans-Dec-2-enoyl-[acp] + NADH + H+ (R04961, EC 1.3.1.9). Catalysed by enoyl-[acyl-carrier protein] reductase / trans-2-enoyl-CoA reductase (NAD+): MJO57_17490.
Step 17: Decanoyl-[acp] + Malonyl-[acyl-carrier protein] => 3-Oxododecanoyl-[acp]. Decanoyl-[acp] + Malonyl-[acyl-carrier protein] <=> 3-Oxododecanoyl-[acp] + CO2 + Acyl-carrier protein (R04963, EC 2.3.1.179, 2.3.1.41). Catalysed by 3-oxoacyl-[acyl-carrier-protein] synthase I: fabB; 3-oxoacyl-[acyl-carrier-protein] synthase II: fabF.
Step 18: 3-Oxododecanoyl-[acp] => (3R)-3-Hydroxydodecanoyl-[acyl-carrier protein]. (3R)-3-Hydroxydodecanoyl-[acyl-carrier protein] + NADP+ <=> 3-Oxododecanoyl-[acp] + NADPH + H+ (R04964, EC 1.1.1.100). Catalysed by 3-oxoacyl-[acyl-carrier protein] reductase: MJO57_04935, fabG, MJO57_26510.
Step 19: (3R)-3-Hydroxydodecanoyl-[acyl-carrier protein] => trans-Dodec-2-enoyl-[acp]. (3R)-3-Hydroxydodecanoyl-[acyl-carrier protein] <=> trans-Dodec-2-enoyl-[acp] + H2O (R04965, EC 4.2.1.59). Catalysed by 3-hydroxyacyl-[acyl-carrier protein] dehydratase / trans-2-decenoyl-[acyl-carrier protein] isomerase: fabA; 3-hydroxyacyl-[acyl-carrier-protein] dehydratase: fabZ.
Step 20: trans-Dodec-2-enoyl-[acp] => Dodecanoyl-[acyl-carrier protein]. Dodecanoyl-[acyl-carrier protein] + NAD+ <=> trans-Dodec-2-enoyl-[acp] + NADH + H+ (R04724, EC 1.3.1.9). Catalysed by enoyl-[acyl-carrier protein] reductase / trans-2-enoyl-CoA reductase (NAD+): MJO57_17490.
Step 21: Dodecanoyl-[acyl-carrier protein] + Malonyl-[acyl-carrier protein] => 3-Oxotetradecanoyl-[acp]. Dodecanoyl-[acyl-carrier protein] + Malonyl-[acyl-carrier protein] <=> 3-Oxotetradecanoyl-[acp] + CO2 + Acyl-carrier protein (R04726, EC 2.3.1.179, 2.3.1.41). Catalysed by 3-oxoacyl-[acyl-carrier-protein] synthase I: fabB; 3-oxoacyl-[acyl-carrier-protein] synthase II: fabF.
Step 22: 3-Oxotetradecanoyl-[acp] => (3R)-3-Hydroxytetradecanoyl-[acyl-carrier protein]. (3R)-3-Hydroxytetradecanoyl-[acyl-carrier protein] + NADP+ <=> 3-Oxotetradecanoyl-[acp] + NADPH + H+ (R04566, EC 1.1.1.100). Catalysed by 3-oxoacyl-[acyl-carrier protein] reductase: MJO57_04935, fabG, MJO57_26510.
Step 23: (3R)-3-Hydroxytetradecanoyl-[acyl-carrier protein] => trans-Tetradec-2-enoyl-[acp]. (3R)-3-Hydroxytetradecanoyl-[acyl-carrier protein] <=> trans-Tetradec-2-enoyl-[acp] + H2O (R04568, EC 4.2.1.59). Catalysed by 3-hydroxyacyl-[acyl-carrier protein] dehydratase / trans-2-decenoyl-[acyl-carrier protein] isomerase: fabA; 3-hydroxyacyl-[acyl-carrier-protein] dehydratase: fabZ.
Step 24: trans-Tetradec-2-enoyl-[acp] => Tetradecanoyl-[acp]. Tetradecanoyl-[acp] + NAD+ <=> trans-Tetradec-2-enoyl-[acp] + NADH + H+ (R04966, EC 1.3.1.9). Catalysed by enoyl-[acyl-carrier protein] reductase / trans-2-enoyl-CoA reductase (NAD+): MJO57_17490.
Step 25: Tetradecanoyl-[acp] + Malonyl-[acyl-carrier protein] => 3-Oxohexadecanoyl-[acp]. Tetradecanoyl-[acp] + Malonyl-[acyl-carrier protein] <=> 3-Oxohexadecanoyl-[acp] + CO2 + Acyl-carrier protein (R04968, EC 2.3.1.179, 2.3.1.41). Catalysed by 3-oxoacyl-[acyl-carrier-protein] synthase I: fabB; 3-oxoacyl-[acyl-carrier-protein] synthase II: fabF.
Step 26: 3-Oxohexadecanoyl-[acp] => (3R)-3-Hydroxypalmitoyl-[acyl-carrier protein]. (3R)-3-Hydroxypalmitoyl-[acyl-carrier protein] + NADP+ <=> 3-Oxohexadecanoyl-[acp] + NADPH + H+ (R04543, EC 1.1.1.100). Catalysed by 3-oxoacyl-[acyl-carrier protein] reductase: MJO57_04935, fabG, MJO57_26510.
Step 27: (3R)-3-Hydroxypalmitoyl-[acyl-carrier protein] => trans-Hexadec-2-enoyl-[acp]. (3R)-3-Hydroxypalmitoyl-[acyl-carrier protein] <=> trans-Hexadec-2-enoyl-[acp] + H2O (R04544, EC 4.2.1.59). Catalysed by 3-hydroxyacyl-[acyl-carrier protein] dehydratase / trans-2-decenoyl-[acyl-carrier protein] isomerase: fabA; 3-hydroxyacyl-[acyl-carrier-protein] dehydratase: fabZ.
Step 28: trans-Hexadec-2-enoyl-[acp] => Hexadecanoyl-[acp]. Hexadecanoyl-[acp] + NAD+ <=> trans-Hexadec-2-enoyl-[acp] + NADH + H+ (R04969, EC 1.3.1.9). Catalysed by enoyl-[acyl-carrier protein] reductase / trans-2-enoyl-CoA reductase (NAD+): MJO57_17490.

[Fatty acid biosynthesis, initiation (module M00082, complete in this genome)]
Step 1: Acetyl-CoA => Malonyl-CoA. ATP + Acetyl-CoA + HCO3- <=> ADP + Orthophosphate + Malonyl-CoA (R00742, EC 6.4.1.2). Catalysed by acetyl-CoA carboxylase, biotin carboxylase subunit: accC (MJO57_24820); acetyl-CoA carboxylase carboxyl transferase subunit alpha: accA (MJO57_17760); acetyl-CoA carboxylase carboxyl transferase subunit beta: accD (MJO57_15205); acetyl-CoA carboxylase biotin carboxyl carrier protein: accB (MJO57_24815).
Step 2: Malonyl-CoA => Malonyl-[acyl-carrier protein]. Malonyl-CoA + Acyl-carrier protein <=> CoA + Malonyl-[acyl-carrier protein] (R01626, EC 2.3.1.39). Catalysed by [acyl-carrier-protein] S-malonyltransferase: fabD (MJO57_19745).
Step 3: From the substrate of step 1: Acetyl-CoA => Acetyl-[acyl-carrier protein]. Reaction R01624. No gene is listed for this step.
Step 4: Acetyl-[acyl-carrier protein] + Malonyl-[acyl-carrier protein] => Acetoacetyl-[acp]. Reaction R04355 (fabB, fabF), as in step 1 of module M00083.
  Alternative to steps 3-4: Acetyl-CoA + Malonyl-[acyl-carrier protein] => Acetoacetyl-[acp]. Acetyl-CoA + Malonyl-[acyl-carrier protein] <=> Acetoacetyl-[acp] + CoA + CO2 (R10707, EC 2.3.1.180). Catalysed by acetoacetyl-[acyl-carrier protein] synthase: MJO57_14860.

[beta-Oxidation (module M00087, partly present)]
Step 1: Palmitoyl-CoA => trans-Hexadec-2-enoyl-CoA. Reaction R01279. No gene is listed for this step.
Step 2: trans-Hexadec-2-enoyl-CoA <=> (S)-3-Hydroxyhexadecanoyl-CoA. (S)-3-Hydroxyhexadecanoyl-CoA <=> trans-Hexadec-2-enoyl-CoA + H2O (R04738, EC 4.2.1.17). Catalysed by 3-hydroxyacyl-CoA dehydrogenase / enoyl-CoA hydratase / 3-hydroxybutyryl-CoA epimerase / enoyl-CoA isomerase: fadB (MJO57_14695).
Step 3: (S)-3-Hydroxyhexadecanoyl-CoA <=> 3-Oxopalmitoyl-CoA. (S)-3-Hydroxyhexadecanoyl-CoA + NAD+ <=> 3-Oxopalmitoyl-CoA + NADH + H+ (R04737, EC 1.1.1.35). Catalysed by 3-hydroxyacyl-CoA dehydrogenase / enoyl-CoA hydratase / 3-hydroxybutyryl-CoA epimerase / enoyl-CoA isomerase: fadB.
Step 4: 3-Oxopalmitoyl-CoA <=> Tetradecanoyl-CoA + Acetyl-CoA. Tetradecanoyl-CoA + Acetyl-CoA <=> CoA + 3-Oxopalmitoyl-CoA (R03991, EC 2.3.1.16). Catalysed by acetyl-CoA acyltransferase: MJO57_21355, fadA (MJO57_14700).
Step 5: Tetradecanoyl-CoA => trans-Tetradec-2-enoyl-CoA. Reaction R03990. No gene is listed for this step.
Step 6: trans-Tetradec-2-enoyl-CoA <=> (S)-3-Hydroxytetradecanoyl-CoA. (S)-3-Hydroxytetradecanoyl-CoA <=> trans-Tetradec-2-enoyl-CoA + H2O (R04740, EC 4.2.1.17). Catalysed by 3-hydroxyacyl-CoA dehydrogenase / enoyl-CoA hydratase / 3-hydroxybutyryl-CoA epimerase / enoyl-CoA isomerase: fadB.
Step 7: (S)-3-Hydroxytetradecanoyl-CoA <=> 3-Oxotetradecanoyl-CoA. (S)-3-Hydroxytetradecanoyl-CoA + NAD+ <=> 3-Oxotetradecanoyl-CoA + NADH (R04739, EC 1.1.1.35). Catalysed by 3-hydroxyacyl-CoA dehydrogenase / enoyl-CoA hydratase / 3-hydroxybutyryl-CoA epimerase / enoyl-CoA isomerase: fadB.
Step 8: 3-Oxotetradecanoyl-CoA <=> Lauroyl-CoA + Acetyl-CoA. Lauroyl-CoA + Acetyl-CoA <=> CoA + 3-Oxotetradecanoyl-CoA (R03858, EC 2.3.1.16). Catalysed by acetyl-CoA acyltransferase: MJO57_21355, fadA.
Step 9: Lauroyl-CoA => 2-trans-Dodecenoyl-CoA. Reaction R03857. No gene is listed for this step.
Step 10: 2-trans-Dodecenoyl-CoA <=> (S)-3-Hydroxydodecanoyl-CoA. (S)-3-Hydroxydodecanoyl-CoA <=> 2-trans-Dodecenoyl-CoA + H2O (R04170, EC 4.2.1.17). Catalysed by 3-hydroxyacyl-CoA dehydrogenase / enoyl-CoA hydratase / 3-hydroxybutyryl-CoA epimerase / enoyl-CoA isomerase: fadB.
Step 11: (S)-3-Hydroxydodecanoyl-CoA <=> 3-Oxododecanoyl-CoA. (S)-3-Hydroxydodecanoyl-CoA + NAD+ <=> 3-Oxododecanoyl-CoA + NADH + H+ (R04741, EC 1.1.1.35). Catalysed by 3-hydroxyacyl-CoA dehydrogenase / enoyl-CoA hydratase / 3-hydroxybutyryl-CoA epimerase / enoyl-CoA isomerase: fadB.
Step 12: 3-Oxododecanoyl-CoA <=> Decanoyl-CoA + Acetyl-CoA. Decanoyl-CoA + Acetyl-CoA <=> CoA + 3-Oxododecanoyl-CoA (R04742, EC 2.3.1.16). Catalysed by acetyl-CoA acyltransferase: MJO57_21355, fadA.
Step 13: Decanoyl-CoA => trans-Dec-2-enoyl-CoA. Reaction R04754. No gene is listed for this step.
Step 14: trans-Dec-2-enoyl-CoA <=> (S)-Hydroxydecanoyl-CoA. (S)-Hydroxydecanoyl-CoA <=> trans-Dec-2-enoyl-CoA + H2O (R04744, EC 4.2.1.17). Catalysed by 3-hydroxyacyl-CoA dehydrogenase / enoyl-CoA hydratase / 3-hydroxybutyryl-CoA epimerase / enoyl-CoA isomerase: fadB.
Step 15: (S)-Hydroxydecanoyl-CoA <=> 3-Oxodecanoyl-CoA. Reaction R04743. No gene is listed for this step.
Step 16: 3-Oxodecanoyl-CoA <=> Octanoyl-CoA + Acetyl-CoA. Octanoyl-CoA + Acetyl-CoA <=> CoA + 3-Oxodecanoyl-CoA (R03778, EC 2.3.1.16). Catalysed by acetyl-CoA acyltransferase: MJO57_21355, fadA.
Step 17: Octanoyl-CoA => trans-Oct-2-enoyl-CoA. Reaction R03777. No gene is listed for this step.
Step 18: trans-Oct-2-enoyl-CoA <=> (S)-3-Hydroxyoctanoyl-CoA. (S)-3-Hydroxyoctanoyl-CoA <=> trans-Oct-2-enoyl-CoA + H2O (R04746, EC 4.2.1.17). Catalysed by 3-hydroxyacyl-CoA dehydrogenase / enoyl-CoA hydratase / 3-hydroxybutyryl-CoA epimerase / enoyl-CoA isomerase: fadB.
Step 19: (S)-3-Hydroxyoctanoyl-CoA <=> 3-Oxooctanoyl-CoA. (S)-3-Hydroxyoctanoyl-CoA + NAD+ <=> 3-Oxooctanoyl-CoA + NADH + H+ (R04745, EC 1.1.1.35). Catalysed by 3-hydroxyacyl-CoA dehydrogenase / enoyl-CoA hydratase / 3-hydroxybutyryl-CoA epimerase / enoyl-CoA isomerase: fadB.
Step 20: 3-Oxooctanoyl-CoA <=> Hexanoyl-CoA + Acetyl-CoA. Hexanoyl-CoA + Acetyl-CoA <=> CoA + 3-Oxooctanoyl-CoA (R04747, EC 2.3.1.16). Catalysed by acetyl-CoA acyltransferase: MJO57_21355, fadA.
Step 21: Hexanoyl-CoA => trans-Hex-2-enoyl-CoA. Reaction R04751. No gene is listed for this step.
Step 22: trans-Hex-2-enoyl-CoA <=> (S)-Hydroxyhexanoyl-CoA. (S)-Hydroxyhexanoyl-CoA <=> trans-Hex-2-enoyl-CoA + H2O (R04749, EC 4.2.1.17). Catalysed by 3-hydroxyacyl-CoA dehydrogenase / enoyl-CoA hydratase / 3-hydroxybutyryl-CoA epimerase / enoyl-CoA isomerase: fadB.
Step 23: (S)-Hydroxyhexanoyl-CoA <=> 3-Oxohexanoyl-CoA. (S)-Hydroxyhexanoyl-CoA + NAD+ <=> 3-Oxohexanoyl-CoA + NADH + H+ (R04748, EC 1.1.1.35). Catalysed by 3-hydroxyacyl-CoA dehydrogenase / enoyl-CoA hydratase / 3-hydroxybutyryl-CoA epimerase / enoyl-CoA isomerase: fadB.
Step 24: 3-Oxohexanoyl-CoA <=> Butanoyl-CoA + Acetyl-CoA. Acetyl-CoA + Butanoyl-CoA <=> CoA + 3-Oxohexanoyl-CoA (R01177, EC 2.3.1.16, 2.3.1.9). Catalysed by acetyl-CoA C-acetyltransferase: MJO57_17470, MJO57_21355; acetyl-CoA acyltransferase: MJO57_21355, fadA.
Step 25: Butanoyl-CoA <=> Crotonoyl-CoA. Reaction R01175. No gene is listed for this step.
Step 26: Crotonoyl-CoA <=> (S)-3-Hydroxybutanoyl-CoA. (S)-3-Hydroxybutanoyl-CoA <=> Crotonoyl-CoA + H2O (R03026, EC 4.2.1.17). Catalysed by 3-hydroxyacyl-CoA dehydrogenase / enoyl-CoA hydratase / 3-hydroxybutyryl-CoA epimerase / enoyl-CoA isomerase: fadB.
Step 27: (S)-3-Hydroxybutanoyl-CoA <=> Acetoacetyl-CoA. (S)-3-Hydroxybutanoyl-CoA + NAD+ <=> Acetoacetyl-CoA + NADH + H+ (R01975, EC 1.1.1.35). Catalysed by 3-hydroxyacyl-CoA dehydrogenase / enoyl-CoA hydratase / 3-hydroxybutyryl-CoA epimerase / enoyl-CoA isomerase: fadB.
Step 28: Acetoacetyl-CoA <=> Acetyl-CoA. 2 Acetyl-CoA <=> CoA + Acetoacetyl-CoA (R00238, EC 2.3.1.16, 2.3.1.9). Catalysed by acetyl-CoA C-acetyltransferase: MJO57_17470, MJO57_21355; acetyl-CoA acyltransferase: MJO57_21355, fadA.

[Further reactions]
  Hexadecanoic acid => Palmitoyl-CoA. ATP + Hexadecanoic acid + CoA <=> AMP + Palmitoyl-CoA + Diphosphate (R01280, EC 6.2.1.3). Catalysed by long-chain-fatty-acid---CoA ligase: MJO57_01410, MJO57_07435, MJO57_11615, MJO57_21175.
  Hexadecanoyl-[acp] => 3-Oxostearoyl-[acp]. Hexadecanoyl-[acp] + Malonyl-[acyl-carrier protein] <=> 3-Oxostearoyl-[acp] + Acyl-carrier protein + CO2 (R07762, EC 2.3.1.179, 2.3.1.41). Catalysed by 3-oxoacyl-[acyl-carrier-protein] synthase I: fabB; 3-oxoacyl-[acyl-carrier-protein] synthase II: fabF.
  3-Oxostearoyl-[acp] => (3R)-3-Hydroxyoctadecanoyl-[acyl-carrier protein]. 3-Oxostearoyl-[acp] + NADPH + H+ <=> (3R)-3-Hydroxyoctadecanoyl-[acyl-carrier protein] + NADP+ (R07763, EC 1.1.1.100). Catalysed by 3-oxoacyl-[acyl-carrier protein] reductase: MJO57_04935, fabG, MJO57_26510.
  (3R)-3-Hydroxyoctadecanoyl-[acyl-carrier protein] => (2E)-Octadecenoyl-[acp]. (3R)-3-Hydroxyoctadecanoyl-[acyl-carrier protein] <=> (2E)-Octadecenoyl-[acp] + H2O (R07764, EC 2.3.1.-, 4.2.1.-). Catalysed by 3-hydroxyacyl-[acyl-carrier-protein] dehydratase: fabZ.

[Modules complete in this genome]
  beta-Oxidation, acyl-CoA synthesis (M00086)
  Fatty acid biosynthesis, initiation (M00082)
  Fatty acid biosynthesis, elongation (M00083)
